Pathway: Cobalamin transport and metabolism - Salmonella enterica subsp. arizonae
KEGG pathway ses04980
Organism: Salmonella enterica subsp. arizonae (Prokaryotes > Bacteria > Enterobacteria > Salmonella)
Projected from a reference pathway through KEGG orthologs, so not all of it need apply to this organism.
Class: Organismal Systems > Digestive system

## Interactions and regulation (reference wiring, genes placed by orthology)
  Key: -> activation, -| inhibition, => induced expression, =| repressed expression, --- binding, -+- dissociation, ..> indirect effect, -/- lost interaction, ... state change.
  Cobamide coenzyme -> SARI_04585 [MUT]
  Cobamide coenzyme --- SARI_04584 [MMAA]
  SARI_04584 [MMAA] --- SARI_04585 [MUT]

## Genes
  SARI_04584: hypothetical protein [K07588; EC 3.6.5.-]
  SARI_04585: hypothetical protein [K01847; EC 5.4.99.2]
  SARI_03468: hypothetical protein [K00548; EC 2.1.1.13]
